methylglyoxal degradation III in an organism or community that the file does not name
Subsystem of SRR22360833_bin.1 (ParkinsonLab/Chicken_microbiome), a genome-scale metabolic model of an organism or community that the file does not name. It holds 26 reactions and 3 genes.

1. Glycerol:NAD+ oxidoreductase (rxn00763_c0), EC 1.1.1.21, 1.1.1.139
   NAD + Glycerol <-> H+ + NADH + D-Glyceraldehyde  (cytosol)
   Genes: k141_136342_4696_3563 or k141_193690_483_1349

2. Glycerol:NADP+ oxidoreductase (rxn00765_c0), EC 1.1.1.21, 1.1.1.139
   NADP + Glycerol <-> H+ + NADPH + D-Glyceraldehyde  (cytosol)
   Genes: k141_136342_4699_3560 or k141_193690_483_1349

3. Xylitol:NADP+ oxidoreductase (rxn01043_c0), EC 1.1.1.21, 1.1.1.139
   NADP + Xylitol <-> H+ + NADPH + Xylose  (cytosol)
   Genes: k141_193690_483_1349

4. L-Arabitol:NAD+ 1-oxidoreductase (rxn01290_c0), EC 1.1.1.21, 1.1.1.139
   NAD + L-Lyxitol <-> H+ + NADH + L-Arabinose  (cytosol)
   Genes: k141_193690_483_1349

5. L-Arabitol:NADP+ 1-oxidoreductase (rxn01291_c0), EC 1.1.1.21, 1.1.1.139
   NADP + L-Lyxitol <-> H+ + NADPH + L-Arabinose  (cytosol)
   Genes: k141_193690_483_1349

6. D-Glucitol:NADP+ 1-oxidoreductase (rxn01310_c0), EC 1.1.1.21, 1.1.1.139
   NADP + Sorbitol <-> H+ + D-Glucose + NADPH  (cytosol)
   Genes: k141_193690_483_1349

7. Propane-1,2-diol:NAD+ 1-oxidoreductase (rxn01879_c0), EC 1.1.1.21, 1.1.1.139
   NADP + 1,2-Propanediol <-> H+ + NADPH + Lactaldehyde  (cytosol)
   Genes: k141_193690_483_1349

8. Lactaldehyde:NAD+ 1-oxidoreductase (rxn01835_c0), EC 1.1.1.21, 1.1.1.139
   NAD + Lactaldehyde <-> H+ + NADH + 2-Oxopropanal  (cytosol)
   Genes: k141_193690_483_1349

9. (R)-Lactaldehyde:NAD+ oxidoreductase (rxn01831_c0), EC 1.1.1.21, 1.1.1.139
   NAD + D-Lactaldehyde <-> H+ + NADH + 2-Oxopropanal  (cytosol)
   Genes: k141_193690_483_1349

10. Lactaldehyde:NAD+ 1-oxidoreductase (rxn15341_c0), EC 1.1.1.21, 1.1.1.139
   NAD + L-Lactaldehyde <-> H+ + NADH + 2-Oxopropanal  (cytosol)
   Genes: k141_193690_483_1349

11. Alditol:NAD+ 1-oxidoreductase (rxn06252_c0), EC 1.1.1.21, 1.1.1.139
   NAD + Alditol <-> H+ + NADH + Aldose  (cytosol)
   Genes: k141_193690_483_1349

12. Alditol:NADP+ 1-oxidoreductase (rxn06253_c0), EC 1.1.1.21, 1.1.1.139
   NADP + Alditol <-> H+ + NADPH + Aldose  (cytosol)
   Genes: k141_193690_483_1349

13. galactitol:NAD+ 1-oxidoreductase (rxn11551_c0), EC 1.1.1.21, 1.1.1.139
   H+ + NADH + Galactose <-> NAD + Dulcose  (cytosol)
   Genes: k141_193690_483_1349

14. galactitol:NADP+ 1-oxidoreductase (rxn11552_c0), EC 1.1.1.21, 1.1.1.139
   H+ + NADPH + Galactose <-> NADP + Dulcose  (cytosol)
   Genes: k141_193690_483_1349

15. galactitol:NAD+ 1-oxidoreductase (rxn15122_c0), EC 1.1.1.21, 1.1.1.139
   H+ + NADH + beta D-Galactose <-> NAD + Dulcose  (cytosol)
   Genes: k141_193690_483_1349

16. galactitol:NAD+ 1-oxidoreductase (rxn15123_c0), EC 1.1.1.21, 1.1.1.139
   H+ + NADH + alpha-D-Galactose <-> NAD + Dulcose  (cytosol)
   Genes: k141_193690_483_1349

17. galactitol:NADP+ 1-oxidoreductase (rxn15126_c0), EC 1.1.1.21, 1.1.1.139
   H+ + NADPH + beta D-Galactose <-> NADP + Dulcose  (cytosol)
   Genes: k141_193690_483_1349

18. galactitol:NADP+ 1-oxidoreductase (rxn15127_c0), EC 1.1.1.21, 1.1.1.139
   H+ + NADPH + alpha-D-Galactose <-> NADP + Dulcose  (cytosol)
   Genes: k141_193690_483_1349

19. xylitol:NADP+ oxidoreductase (rxn15189_c0), EC 1.1.1.21, 1.1.1.139
   NADP + Xylitol <-> H+ + NADPH + alpha-D-Xylose  (cytosol)
   Genes: k141_193690_483_1349

20. xylitol:NADP+ oxidoreductase (rxn15190_c0), EC 1.1.1.21, 1.1.1.139
   NADP + Xylitol <-> H+ + NADPH + beta-D-Xylose  (cytosol)
   Genes: k141_193690_483_1349

21. L-Arabitol:NAD+ 1-oxidoreductase (rxn15238_c0), EC 1.1.1.21, 1.1.1.139
   NAD + L-Lyxitol <-> H+ + NADH + beta-L-Arabinose  (cytosol)
   Genes: k141_193690_483_1349

22. L-Arabitol:NADP+ 1-oxidoreductase (rxn15240_c0), EC 1.1.1.21, 1.1.1.139
   NADP + L-Lyxitol <-> H+ + NADPH + beta-L-Arabinose  (cytosol)
   Genes: k141_193690_483_1349

23. L-Arabitol:NAD+ 1-oxidoreductase (rxn15239_c0), EC 1.1.1.21, 1.1.1.139
   NAD + L-Lyxitol <-> H+ + NADH + alpha-L-Arabinose  (cytosol)
   Genes: k141_193690_483_1349

24. L-Arabitol:NADP+ 1-oxidoreductase (rxn15241_c0), EC 1.1.1.21, 1.1.1.139
   NADP + L-Lyxitol <-> H+ + NADPH + alpha-L-Arabinose  (cytosol)
   Genes: k141_193690_483_1349

25. Propane-1,2-diol:NAD+ 1-oxidoreductase (rxn15345_c0), EC 1.1.1.21, 1.1.1.139
   NADP + (2S)-propane-1,2-diol <-> H+ + NADPH + L-Lactaldehyde  (cytosol)
   Genes: k141_193690_483_1349

26. Propane-1,2-diol:NAD+ 1-oxidoreductase (rxn15346_c0), EC 1.1.1.21, 1.1.1.139
   NADP + (R)-1,2-Propanediol <-> H+ + NADPH + D-Lactaldehyde  (cytosol)
   Genes: k141_193690_483_1349

Genes: k141_136342_4696_3563, k141_193690_483_1349, k141_136342_4699_3560